Alternate Carbon Metabolism in an organism or community that the file does not name
Subsystem of SRR9220300.asm1 (Gibbons-Lab/2021_microbiome_course_data), a genome-scale metabolic model of an organism or community that the file does not name. It holds 110 reactions and 81 genes.
The model file names no subsystems; reactions are grouped by the subsystem or pathway that their identifiers have in BiGG, VMH, KEGG or MetaCyc, so a group may be only a fragment of its pathway.

reaction | equation | compartment | EC | gene rule | PMID
12PPDt: S-Propane-1,2-diol facilitated transport | (S)-Propane-1,2-diol [extracellular space] <-> (S)-Propane-1,2-diol [cytosol] | several | - | k141_72_11 | -
LCARS: Lacaldehyde reductase (S-propane-1,2-diol forming) | H+ + L-Lactaldehyde + Nicotinamide adenine dinucleotide - reduced <-> (S)-Propane-1,2-diol + Nicotinamide adenine dinucleotide | cytosol | 1.1.1.77 | k141_22_94 or k141_61_2 or k141_68_15 or k141_73_131 | -
13PPDH2: 1,3-propanediol dehydrogenase | 3-Hydroxypropanal + H+ + Nicotinamide adenine dinucleotide phosphate - reduced <-> 1,3-Propanediol + Nicotinamide adenine dinucleotide phosphate | cytosol | - | k141_68_15 | -
2DDARAA: 2-dehydro-3-deoxy-D-arabinonate Aldolase | 2-dehydro-3-deoxy-D-arabinonate <-> Glycolaldehyde + Pyruvate | cytosol | - | k141_63_23 | -
2DGLCNRx: 2-dehydro-D-gluconate reductase (NADH) | 2-Dehydro-D-gluconate + H+ + Nicotinamide adenine dinucleotide - reduced -> D-Gluconate + Nicotinamide adenine dinucleotide | cytosol | - | k141_15_2 | -
5DKGR: 5-keto-D-gluconate 5-reductase | D-Gluconate + Nicotinamide adenine dinucleotide <-> 5-Dehydro-D-gluconate + H+ + Nicotinamide adenine dinucleotide - reduced | cytosol | - | k141_6_12 | -
5DGLCNR: 5-dehydro-D-gluconate reductase | 5-Dehydro-D-gluconate + H+ + Nicotinamide adenine dinucleotide phosphate - reduced -> D-Gluconate + Nicotinamide adenine dinucleotide phosphate | cytosol | 1.1.1.69 | k141_6_12 | -
GNK: Gluconokinase | ATP + D-Gluconate -> 6-Phospho-D-gluconate + ADP + H+ | cytosol | 2.7.1.12 | k141_72_154 or k141_79_14 | -
GNP: Phosphogluconate phosphatase | 6-Phospho-D-gluconate + H2O -> D-Gluconate + Phosphate | cytosol | - | k141_51_28 | -
IDOND: L-idonate 5-dehydrogenase | 5-Dehydro-D-gluconate + H+ + Nicotinamide adenine dinucleotide - reduced <-> L-Idonate + Nicotinamide adenine dinucleotide | cytosol | 1.1.1.264, 1.1.1.366 | - | -
2DGLCNRy: 2-dehydro-D-gluconate reductase (NADPH) | 2-Dehydro-D-gluconate + H+ + Nicotinamide adenine dinucleotide phosphate - reduced -> D-Gluconate + Nicotinamide adenine dinucleotide phosphate | cytosol | 1.1.1.215 | k141_15_2 | -
ACNML: N-Acetylneuraminate lyase | N-Acetylneuraminate -> N-Acetyl-D-mannosamine + Pyruvate | cytosol | 4.1.3.3 | k141_63_23 | -
AMANK: N-acetyl-D-mannosamine kinase | N-Acetyl-D-mannosamine + ATP -> N-Acetyl-D-mannosamine 6-phosphate + ADP + H+ | cytosol | 2.7.1.60 | k141_80_38 or k141_80_8 | -
AMANAPEr: N-acetylmannosamine 6-phosphate epimerase | N-Acetyl-D-mannosamine 6-phosphate <-> N-Acetyl-D-glucosamine 6-phosphate | cytosol | 5.1.3.9 | - | -
AGDC: N-acetylglucosamine-6-phosphate deacetylase | N-Acetyl-D-glucosamine 6-phosphate + H2O -> Acetate + D-Glucosamine 6-phosphate | cytosol | 3.5.1.25 | k141_54_63 or k141_76_26 | -
G6PDA: Glucosamine-6-phosphate deaminase | D-Glucosamine 6-phosphate + H2O -> D-Fructose 6-phosphate + Ammonium | cytosol | 3.5.99.6 | k141_54_62 | -
F6PP: D-fructose 6-phosphate phosphatase | D-Fructose 6-phosphate + H2O -> D-Fructose + Phosphate | cytosol | - | k141_73_47 | -
HEX7: Hexokinase (D-fructose:ATP) | ATP + D-Fructose -> ADP + D-Fructose 6-phosphate + H+ | cytosol | 2.7.1.1, 2.7.1.4 | k141_54_58 or k141_54_60 or k141_68_12 or k141_80_10 or k141_9_29 | -
MAN6PI: Mannose-6-phosphate isomerase | D-Mannose 6-phosphate <-> D-Fructose 6-phosphate | cytosol | 5.3.1.8 | k141_39_24 or k141_60_14 | -
SBTPD: Sorbitol-6-phosphate dehydrogenase | Nicotinamide adenine dinucleotide + D-Sorbitol 6-phosphate <-> D-Fructose 6-phosphate + H+ + Nicotinamide adenine dinucleotide - reduced | cytosol | 1.1.1.140 | - | -
XYLI2: Xylose isomerase | D-Glucose <-> D-Fructose | cytosol | 5.3.1.5 | k141_80_23 | -
ADNUC: Adenosine hydrolase | Adenosine + H2O -> Adenine + D-Ribose | cytosol | 3.2.2.1, 3.2.2.7, 3.2.2.8 | k141_68_13 or k141_72_119 | -
RBK: Ribokinase | ATP + D-Ribose -> ADP + H+ + Alpha-D-Ribose 5-phosphate | cytosol | 2.7.1.15 | k141_68_16 or k141_68_6 or k141_9_29 | -
PPM: Phosphopentomutase | Alpha-D-Ribose 1-phosphate <-> Alpha-D-Ribose 5-phosphate | cytosol | 5.4.2.2, 5.4.2.7 | k141_22_51 or k141_63_17 | -
R5PP: Ribose 5-phosphate phosphatase | H2O + Alpha-D-Ribose 5-phosphate -> Phosphate + D-Ribose | cytosol | - | k141_73_47 | -
ALCD1: Alcohol dehydrogenase (methanol) | Methanol + Nicotinamide adenine dinucleotide <-> Formaldehyde + H+ + Nicotinamide adenine dinucleotide - reduced | cytosol | 1.1.1.244 | k141_22_94 or k141_61_2 | -
ALCD4: Alcohol dehydrogenase (butanol) | Butanol + Nicotinamide adenine dinucleotide <-> Butanal + H+ + Nicotinamide adenine dinucleotide - reduced | cytosol | 1.1.1.- | k141_22_94 or k141_41_1 | -
ALDD4: Aldehyde dehydrogenase (butanal, NAD) | Butanal + H2O + Nicotinamide adenine dinucleotide -> Butyrate (n-C4:0) + 2 H+ + Nicotinamide adenine dinucleotide - reduced | cytosol | - | k141_73_131 | -
ALDD19xr: Aldehyde dehydrogenase (phenylacetaldehyde, NAD) | H2O + Nicotinamide adenine dinucleotide + Phenylacetaldehyde <-> 2 H+ + Nicotinamide adenine dinucleotide - reduced + Phenylacetic acid | cytosol | 1.2.1.39, 1.2.1.5 | k141_73_131 | -
ALDD3y: Aldehyde dehydrogenase (propanal, NADP) | H2O + Nicotinamide adenine dinucleotide phosphate + Propanal -> 2 H+ + Nicotinamide adenine dinucleotide phosphate - reduced + Propionate (n-C3:0) | cytosol | - | k141_68_15 | -
PPAKr: Propionate kinase | ADP + Propanoyl phosphate <-> ATP + Propionate (n-C3:0) | cytosol | 2.7.2.15 | k141_47_15 | -
ARAI: L-arabinose isomerase | L-Arabinose <-> L-Ribulose | cytosol | 5.3.1.4, 5.3.1.5 | k141_72_156 | -
RBK_L1: L-ribulokinase (L-ribulose) | ATP + L-Ribulose -> ADP + H+ + L-Ribulose 5-phosphate | cytosol | 2.7.1.16 | k141_54_2 or k141_72_154 | -
RBP4E: L-ribulose-phosphate 4-epimerase | L-Ribulose 5-phosphate <-> D-Xylulose 5-phosphate | cytosol | 5.1.3.4 | k141_48_8 or k141_72_155 | -
ASCBPL: L-ascorbate 6-phosphate lactonase | L-ascorbate-6-phosphate + H2O -> 3-keto-L-gulonate-6-phosphate + H+ | cytosol | 3.1.1.- | - | -
KG6PDC: 3-keto-L-gulonate 6-phosphate decarboxylase | 3-keto-L-gulonate-6-phosphate + H+ -> CO2 + L-Xylulose 5-phosphate | cytosol | 4.1.1.85 | - | -
X5PL3E: L-xylulose 5-phosphate 3-epimerase | L-Xylulose 5-phosphate -> L-Ribulose 5-phosphate | cytosol | 5.-.-.-, 5.1.3.22 | - | -
BGLA1: 6-phospho-beta-glucosidase | 6-Phospho-beta-D-glucosyl-(1,4)-D-glucose + H2O -> D-Glucose 6-phosphate + D-Glucose | cytosol | - | - | -
PGMT: Phosphoglucomutase | D-Glucose 1-phosphate <-> D-Glucose 6-phosphate | cytosol | 5.4.2.2, 5.4.2.5, 5.4.2.8 | k141_22_51 or k141_63_17 | -
CDGUNPD: 3,5-cyclic-nucleotide phosphodiesterase | Cyclic diguanosine monophosphate + H2O -> 5-Phosphoguanylyl(3->5)guanosine + H+ | cytosol | - | k141_27_34 | -
CYTDH: Cytidine hydrolase | Cytidine + H2O -> Cytosine + D-Ribose | cytosol | 3.2.2.3, 3.2.2.8 | k141_68_13 | -
DC6PH: Diacetylchitobiose-6-phosphate hydrolase | Diacetylchitobiose-6-phosphate + H2O -> N-Acetyl-D-glucosamine 6-phosphate + N-Acetyl-D-glucosamine | cytosol | - | - | -
DKGLCNR1: 2,5-diketo-D-gluconate reductase | 2,5-diketo-D-gluconate + H+ + Nicotinamide adenine dinucleotide phosphate - reduced -> 2-Dehydro-L-gulonate + Nicotinamide adenine dinucleotide phosphate | cytosol | - | k141_54_1 or k141_72_173 or k141_80_18 | -
2DGULRx: 2-dehydro-L-gulonate reductase (NADH) | 2-Dehydro-L-gulonate + H+ + Nicotinamide adenine dinucleotide - reduced -> L-Idonate + Nicotinamide adenine dinucleotide | cytosol | - | k141_15_2 | -
2DGULRy: 2-dehydro-L-gulonate reductase (NADPH) | 2-Dehydro-L-gulonate + H+ + Nicotinamide adenine dinucleotide phosphate - reduced -> L-Idonate + Nicotinamide adenine dinucleotide phosphate | cytosol | - | k141_15_2 | -
DKGLCNR2x: 2,5-diketo-D-gluconate reductase (NADH) | 2,5-diketo-D-gluconate + H+ + Nicotinamide adenine dinucleotide - reduced -> 5-Dehydro-D-gluconate + Nicotinamide adenine dinucleotide | cytosol | - | k141_15_2 | -
DKGLCNR2y: 2,5-diketo-D-gluconate reductase (NADPH) | 2,5-diketo-D-gluconate + H+ + Nicotinamide adenine dinucleotide phosphate - reduced -> 5-Dehydro-D-gluconate + Nicotinamide adenine dinucleotide phosphate | cytosol | 1.1.1.215 | k141_15_2 | -
DRBK: Deoxyribokinase | ATP + Deoxyribose -> 2-Deoxy-D-ribose 5-phosphate + ADP + H+ | cytosol | 2.7.1.15 | k141_68_16 or k141_68_6 or k141_9_29 | -
DRPA: Deoxyribose-phosphate aldolase | 2-Deoxy-D-ribose 5-phosphate -> Acetaldehyde + Glyceraldehyde 3-phosphate | cytosol | 4.1.2.4 | - | -
ALDD2x: Aldehyde dehydrogenase (acetaldehyde, NAD) | Acetaldehyde + H2O + Nicotinamide adenine dinucleotide -> Acetate + 2 H+ + Nicotinamide adenine dinucleotide - reduced | cytosol | 1.2.1.3, 1.2.1.5 | k141_73_131 | -
ALDD2y: Aldehyde dehydrogenase (acetaldehyde, NADP) | Acetaldehyde + H2O + Nicotinamide adenine dinucleotide phosphate -> Acetate + 2 H+ + Nicotinamide adenine dinucleotide phosphate - reduced | cytosol | 1.2.1.-, 1.2.1.4, 1.2.1.5 | k141_68_15 or k141_73_131 | -
GAPP: Glyceraldehyde-3-phosphate phosphatase | Glyceraldehyde 3-phosphate + H2O -> D-Glyceraldehyde + Phosphate | cytosol | - | k141_73_47 | -
ALCD19: Alcohol dehydrogenase (glycerol) | D-Glyceraldehyde + H+ + Nicotinamide adenine dinucleotide - reduced <-> Glycerol + Nicotinamide adenine dinucleotide | cytosol | 1.1.1.21, 1.1.1.72 | k141_22_94 or k141_41_1 or k141_61_2 or k141_68_15 or k141_73_95 | -
GLYCDx: Glycerol dehydrogenase | Glycerol + Nicotinamide adenine dinucleotide -> Dihydroxyacetone + H+ + Nicotinamide adenine dinucleotide - reduced | cytosol | 1.1.1.6 | k141_68_15 | -
DHAPT: Dihydroxyacetone phosphotransferase | Dihydroxyacetone + Phosphoenolpyruvate -> Dihydroxyacetone phosphate + Pyruvate | cytosol | 2.7.1.121 | k141_72_10 or (k141_72_10 and k141_72_9) | -
ALKP: Alkaline phosphatase | Dihydroxyacetone phosphate + H2O -> Dihydroxyacetone + Phosphate | cytosol | 3.1.3.1, 3.1.3.2 | k141_27_59 | -
FCLPA: L-fuculose 1-phosphate aldolase | L-Fuculose 1-phosphate <-> Dihydroxyacetone phosphate + L-Lactaldehyde | cytosol | 4.1.2.17 | k141_72_155 | -
G3PD2: Glycerol-3-phosphate dehydrogenase (NADP) | Glycerol 3-phosphate + Nicotinamide adenine dinucleotide phosphate <-> Dihydroxyacetone phosphate + H+ + Nicotinamide adenine dinucleotide phosphate - reduced | cytosol | 1.1.1.94 | k141_72_82 | -
LCADi: Lactaldehyde dehydrogenase | H2O + L-Lactaldehyde + Nicotinamide adenine dinucleotide -> 2 H+ + L-Lactate + Nicotinamide adenine dinucleotide - reduced | cytosol | 1.2.1.22 | k141_73_131 | -
LCARSyi: Lacaldehyde reductase (S-propane-1,2-diol forming) | H+ + L-Lactaldehyde + Nicotinamide adenine dinucleotide phosphate - reduced -> (S)-Propane-1,2-diol + Nicotinamide adenine dinucleotide phosphate | cytosol | - | k141_61_2 | -
GLYK: Glycerol kinase | ATP + Glycerol -> ADP + Glycerol 3-phosphate + H+ | cytosol | 2.7.1.30 | k141_54_2 | -
F1PP: D-fructose 1-phosphate phosphatase | D-Fructose 1-phosphate + H2O -> D-Fructose + Phosphate | cytosol | - | k141_73_47 | -
FFSD: Beta-fructofuranosidase | H2O + Sucrose 6-phosphate -> D-Fructose + D-Glucose 6-phosphate | cytosol | 3.2.1.26 | k141_15_71 | -
GALS3: A-galactosidase (melibiose) | H2O + Melibiose -> D-Galactose + D-Glucose | cytosol | 3.2.1.22 | k141_14_7 or k141_15_23 | -
GALKr: Galactokinase | ATP + D-Galactose <-> ADP + Alpha-D-Galactose 1-phosphate + H+ | cytosol | 2.7.1.6 | k141_63_43 | -
UGLT: UDPglucose--hexose-1-phosphate uridylyltransferase | Alpha-D-Galactose 1-phosphate + UDPglucose <-> D-Glucose 1-phosphate + UDPgalactose | cytosol | 2.7.7.12 | k141_63_44 | -
MLTP1: Maltodextrin phosphorylase (maltopentaose) | Maltopentaose + Phosphate <-> D-Glucose 1-phosphate + Maltotetraose | cytosol | 2.4.1.1 | k141_8_2 | -
MLTP2: Maltodextrin phosphorylase (maltohexaose) | Maltohexaose + Phosphate <-> D-Glucose 1-phosphate + Maltopentaose | cytosol | 2.4.1.1 | k141_8_2 | -
MLTP3: Maltodextrin phosphorylase (maltoheptaose) | Maltoheptaose + Phosphate <-> D-Glucose 1-phosphate + Maltohexaose | cytosol | 2.4.1.1 | k141_8_2 | -
AMALT4: Amylomaltase (maltohexaose) | Maltose + Maltohexaose -> D-Glucose + Maltoheptaose | cytosol | 2.4.1.25 | k141_41_6 or k141_51_13 | -
MLTG5: Maltodextrin glucosidase (maltoheptaose) | H2O + Maltoheptaose -> D-Glucose + Maltohexaose | cytosol | 3.2.1.20 | k141_14_21 or k141_15_23 or k141_57_60 | -
MLTG4: Maltodextrin glucosidase (maltohexaose) | H2O + Maltohexaose -> D-Glucose + Maltopentaose | cytosol | 3.2.1.20 | k141_14_21 or k141_15_23 or k141_57_60 | -
AMALT3: Amylomaltase (maltopentaose) | Maltose + Maltopentaose -> D-Glucose + Maltohexaose | cytosol | 2.4.1.25 | k141_41_6 or k141_51_13 | -
MLTG3: Maltodextrin glucosidase (maltopentaose) | H2O + Maltopentaose -> D-Glucose + Maltotetraose | cytosol | 3.2.1.20, 3.2.1.74 | k141_14_21 or k141_15_23 or k141_57_60 | -
AMALT2: Amylomaltase (maltotetraose) | Maltose + Maltotetraose -> D-Glucose + Maltopentaose | cytosol | 2.4.1.25 | k141_41_6 or k141_51_13 | -
MLTG2: Maltodextrin glucosidase (maltotetraose) | H2O + Maltotetraose -> D-Glucose + Maltotriose | cytosol | - | k141_14_21 or k141_15_23 or k141_57_60 | -
AMALT1: Amylomaltase (maltotriose) | Maltose + Maltotriose -> D-Glucose + Maltotetraose | cytosol | 2.4.1.25 | k141_41_6 or k141_51_13 | -
MLTG1: Maltodextrin glucosidase (maltotriose) | H2O + Maltotriose -> D-Glucose + Maltose | cytosol | 3.2.1.20 | k141_14_21 or k141_15_23 or k141_57_60 | -
MTI: Maltose trehalose isomerase | Trehalose <-> Maltose | cytosol | 5.4.99.16 | k141_14_19 or k141_14_21 or k141_51_11 | -
UDPG4E: UDPglucose 4-epimerase | UDPglucose <-> UDPgalactose | cytosol | 5.1.3.2 | k141_22_64 or k141_22_91 or k141_63_70 or k141_72_192 | -
GLTPD: Galactitol-1-phosphate dehydrogenase | Galactitol 1-phosphate + Nicotinamide adenine dinucleotide <-> H+ + Nicotinamide adenine dinucleotide - reduced + D-Tagatose 6-phosphate | cytosol | 1.1.1.251 | k141_73_95 | -
HADPCOADH3: 3-hydroxyadipyl-CoA dehydrogenase (NAD+) | (3S)-3-Hydroxyadipyl-CoA + Nicotinamide adenine dinucleotide <-> H+ + Nicotinamide adenine dinucleotide - reduced + 3-Oxoadipyl-CoA | cytosol | 1.1.1.157, 1.1.1.35 | k141_15_24 | -
HPYRRx: Hydroxypyruvate reductase (NADH) | H+ + Hydroxypyruvate + Nicotinamide adenine dinucleotide - reduced -> (R)-Glycerate + Nicotinamide adenine dinucleotide | cytosol | 1.1.1.26, 1.1.1.29, 1.1.1.81 | k141_15_2 or k141_41_9 or k141_54_17 or k141_54_22 | -
HPYRRy: Hydroxypyruvate reductase (NADPH) | H+ + Hydroxypyruvate + Nicotinamide adenine dinucleotide phosphate - reduced -> (R)-Glycerate + Nicotinamide adenine dinucleotide phosphate | cytosol | 1.1.1.79, 1.1.1.81 | k141_15_2 or k141_54_22 | -
INOSTO: Myo-Inositol:oxygen oxidoreductase | Myo-Inositol + O2 <-> D-Glucuronate + H2O + H+ | cytosol | 1.13.99.1 | - | -
LACZ: B-galactosidase | H2O + Lactose -> D-Galactose + D-Glucose | cytosol | 3.2.1.108, 3.2.1.23 | k141_25_5 or k141_47_20 or k141_73_175 | -
LACZpp: B-galactosidase | H2O + Lactose -> D-Galactose + D-Glucose | periplasm | 3.2.1.108, 3.2.1.23 | k141_25_5 | -
MALDDH: Malate decarboxylating oxidoreductase (decarboxylating) | D-Malate + Nicotinamide adenine dinucleotide -> CO2 + Nicotinamide adenine dinucleotide - reduced + Pyruvate | cytosol | 1.1.1.83 | k141_63_51 | -
MBCOAi: 3-Methylbutanoyl-CoA:(acceptor) 2,3-oxidoreductase | Flavin adenine dinucleotide oxidized + Isovaleryl-CoA <-> 3-Methylbut-2-enoyl-CoA + Flavin adenine dinucleotide reduced | cytosol | 1.3.8.4, 1.3.8.7, 1.3.99.10 | - | -
MCITD: 2-methylcitrate dehydratase | 2-Methylcitrate -> Cis-2-Methylaconitate + H2O | cytosol | 4.2.1.79 | - | -
MICITDr: 2-methylisocitrate dehydratase | Cis-2-Methylaconitate + H2O <-> Methylisocitrate | cytosol | 4.2.1.99 | k141_9_64 | -
MMCD: Methylmalonyl-CoA decarboxylase | H+ + (S)-Methylmalonyl-CoA -> CO2 + Propanoyl-CoA | cytosol | 4.1.1.41, 4.1.1.9 | k141_35_12 | -
PTA2: Phosphate acetyltransferase | Phosphate + Propanoyl-CoA -> Coenzyme A + Propanoyl phosphate | cytosol | 2.3.1.222, 2.3.1.8 | k141_47_14 | -
OBTFL: 2-Oxobutanoate formate lyase | 2-Oxobutanoate + Coenzyme A -> Formate + Propanoyl-CoA | cytosol | 2.3.1.54 | k141_57_14 or (k141_57_14 and k141_57_15) | -
OXCDC: Oxalyl-CoA decarboxylase | H+ + Oxalyl-CoA -> CO2 + Formyl-CoA(4-) | cytosol | 4.1.1.8 | - | -
PGLYCP: Phosphoglycolate phosphatase | 2-Phosphoglycolate + H2O -> Glycolate + Phosphate | cytosol | 3.1.3.18 | k141_51_28 or k141_68_14 | -
PMANM: Phosphomannomutase | D-Mannose 1-phosphate <-> D-Mannose 6-phosphate | cytosol | 5.4.2.8 | k141_22_51 or k141_57_105 or k141_63_17 | -
MN6PP: Mannose 6-phosphate phosphatase | H2O + D-Mannose 6-phosphate -> D-Mannose + Phosphate | cytosol | - | k141_73_47 | -
HEX4: Hexokinase (D-mannose:ATP) | ATP + D-Mannose -> ADP + H+ + D-Mannose 6-phosphate | cytosol | 2.7.1.1, 2.7.1.7 | k141_54_60 or k141_80_8 | -
PPDOy: Propane-1,2-diol:NADP+ 1-oxidoreductase | H+ + D-Lactaldehyde + Nicotinamide adenine dinucleotide phosphate - reduced -> (R)-Propane-1,2-diol + Nicotinamide adenine dinucleotide phosphate | cytosol | 1.1.1 | k141_54_1 or k141_61_2 | -
RU5PP: Ribulose-5-Phosphate Phosphatase | H2O + D-Ribulose 5-phosphate -> Phosphate + D-Ribulose | cytosol | - | k141_73_47 | -
SUCR: Sucrose hydrolyzing enzyme | H2O + Sucrose -> D-Fructose + D-Glucose | cytosol | 2.4.1.10, 2.4.1.4, 2.4.1.9, 3.2.1.10, 3.2.1.20, 3.2.1.26, 3.2.1.48 | k141_14_21 or k141_15_71 or k141_76_27 | -
TRE6PH: Trehalose-6-phosphate hydrolase | H2O + Alpha,alpha'-Trehalose 6-phosphate -> D-Glucose 6-phosphate + D-Glucose | cytosol | 3.2.1.122, 3.2.1.93 | k141_14_21 or k141_76_27 | -
URIH: Uridine hydrolase | H2O + Uridine -> D-Ribose + Uracil | cytosol | 3.2.2.3 | k141_68_13 | -
XYLI1: Xylose isomerase | D-Xylose <-> D-Xylulose | cytosol | 5.3.1.5 | k141_80_23 | -
XYLK: Xylulokinase | ATP + D-Xylulose -> ADP + H+ + D-Xylulose 5-phosphate | cytosol | 2.7.1.17 | k141_54_2 or k141_72_154 or k141_80_37 | -
GGGABADr: Gamma-glutamyl-gamma aminobutyric acid dehydrogenase | Gamma-glutamyl-gamma-butyraldehyde + H2O + Nicotinamide adenine dinucleotide phosphate <-> Gamma-glutamyl-gamma aminobutyric acid + 2 H+ + Nicotinamide adenine dinucleotide phosphate - reduced | cytosol | 1.2.1.- | - | -
GGGABAH: Gamma-glutamyl-gamma-aminobutyric acid hydrolase | Gamma-glutamyl-gamma aminobutyric acid + H2O -> 4-Aminobutanoate + L-Glutamate | cytosol | 3.5.1.94 | k141_72_157 | -
GGPTRCS: Gamma glutamyl putrescine synthase | ATP + L-Glutamate + Putrescine -> ADP + Gamma-glutamyl-putrescine + H+ + Phosphate | cytosol | 6.3.1.11 | k141_54_11 | -
GGPTRCO: Gamma glutamyl putrescine oxidase | Gamma-glutamyl-putrescine + H2O + O2 -> Gamma-glutamyl-gamma-butyraldehyde + Hydrogen peroxide + Ammonium | cytosol | - | - | -

Genes: k141_72_11, k141_68_15, k141_63_23, k141_15_2, k141_6_12, k141_68_13, k141_72_119, k141_54_63, k141_76_26, k141_22_94, k141_61_2, k141_41_1, k141_73_95, k141_73_131, k141_27_59, k141_41_6, k141_51_13, k141_80_38, k141_80_8, k141_72_156, k141_27_34, k141_72_10, k141_72_9, k141_54_1, k141_72_173, k141_80_18, k141_68_16, k141_68_6, k141_9_29, k141_73_47, k141_72_155, k141_15_71, k141_72_82, k141_54_62, k141_63_43, k141_14_7, k141_15_23, k141_72_157, k141_54_11, k141_54_2, k141_72_154, k141_79_14, k141_51_28, k141_15_24, k141_54_60, k141_54_58, k141_68_12, k141_80_10, k141_41_9, k141_54_17, k141_54_22, k141_25_5, k141_47_20, k141_73_175, k141_63_51, k141_39_24, k141_60_14, k141_9_64, k141_14_21, k141_57_60, k141_8_2, k141_35_12, k141_14_19, k141_51_11, k141_57_14, k141_57_15, k141_68_14, k141_22_51, k141_63_17, k141_57_105, k141_47_15, k141_47_14, k141_48_8, k141_76_27, k141_22_64, k141_22_91, k141_63_70, k141_72_192, k141_63_44, k141_80_23, k141_80_37